A KEGG organism pathway
Organism: Methanobrevibacter ruminantium (Prokaryotes > Archaea > Methanobacteriota > Methanobrevibacter)
Projected from a reference pathway through KEGG orthologs, so not all of it need apply to this organism.

[Reaction sequence 1]
1. 2-Oxoglutarate + Acetyl-CoA <=> (R)-2-Hydroxybutane-1,2,4-tricarboxylate. Acetyl-CoA + H2O + 2-Oxoglutarate <=> (R)-2-Hydroxybutane-1,2,4-tricarboxylate + CoA (R00271, EC 2.3.3.14). Catalysed by methanogen homocitrate synthase: aksA (mru_0385).
2. (R)-2-Hydroxybutane-1,2,4-tricarboxylate <=> (Z)-But-1-ene-1,2,4-tricarboxylate. (R)-2-Hydroxybutane-1,2,4-tricarboxylate <=> (Z)-But-1-ene-1,2,4-tricarboxylate + H2O (R03444, EC 4.2.1.114). Catalysed by methanogen homoaconitase large subunit: aksD (mru_0384); methanogen homoaconitase small subunit: aksE (mru_1689).
3. (Z)-But-1-ene-1,2,4-tricarboxylate <=> Homoisocitrate. Homoisocitrate <=> (Z)-But-1-ene-1,2,4-tricarboxylate + H2O (R04371, EC 4.2.1.114). Catalysed by methanogen homoaconitase large subunit: aksD; methanogen homoaconitase small subunit: aksE.
- Alternative to steps 2-3: (R)-2-Hydroxybutane-1,2,4-tricarboxylate <=> Homoisocitrate (R09720, EC 4.2.1.114). Catalysed by methanogen homoaconitase large subunit: aksD; methanogen homoaconitase small subunit: aksE.
4. Homoisocitrate <=> 2-Oxoadipate. Homoisocitrate + NAD+ <=> 2-Oxoadipate + CO2 + NADH + H+ (R01934, EC 1.1.1.87). Catalysed by methanogen homoisocitrate dehydrogenase: aksF (mru_1033).
5. 2-Oxoadipate + Acetyl-CoA <=> (R)-(Homo)2-citrate. 2-Oxoadipate + Acetyl-CoA + H2O <=> (R)-(Homo)2-citrate + CoA (R08331, EC 2.3.3.-). Catalysed by methanogen homocitrate synthase: aksA.
6. (R)-(Homo)2-citrate <=> cis-(Homo)2-aconitate. (R)-(Homo)2-citrate <=> cis-(Homo)2-aconitate + H2O (R10392, EC 4.2.1.114). Catalysed by methanogen homoaconitase large subunit: aksD; methanogen homoaconitase small subunit: aksE.
7. cis-(Homo)2-aconitate <=> (-)-threo-Iso(homo)2-citrate. cis-(Homo)2-aconitate + H2O <=> (-)-threo-Iso(homo)2-citrate (R10393, EC 4.2.1.114). Catalysed by methanogen homoaconitase large subunit: aksD; methanogen homoaconitase small subunit: aksE.
- Alternative to steps 6-7: (R)-(Homo)2-citrate <=> (-)-threo-Iso(homo)2-citrate (R10391, EC 4.2.1.114). Catalysed by methanogen homoaconitase large subunit: aksD; methanogen homoaconitase small subunit: aksE.
8. (-)-threo-Iso(homo)2-citrate <=> 2-Oxopimelate. (-)-threo-Iso(homo)2-citrate + NAD+ <=> 2-Oxopimelate + CO2 + NADH + H+ (R08214, EC 1.1.1.-). Catalysed by methanogen homoisocitrate dehydrogenase: aksF.
9. 2-Oxopimelate + Acetyl-CoA <=> (R)-(Homo)3-citrate. 2-Oxopimelate + Acetyl-CoA + H2O <=> (R)-(Homo)3-citrate + CoA (R08332, EC 2.3.3.-). Catalysed by methanogen homocitrate synthase: aksA.
10. (R)-(Homo)3-citrate <=> cis-(Homo)3-aconitate. (R)-(Homo)3-citrate <=> cis-(Homo)3-aconitate + H2O (R10395, EC 4.2.1.114). Catalysed by methanogen homoaconitase large subunit: aksD; methanogen homoaconitase small subunit: aksE.
11. cis-(Homo)3-aconitate <=> (-)-threo-Iso(homo)3-citrate. cis-(Homo)3-aconitate + H2O <=> (-)-threo-Iso(homo)3-citrate (R10396, EC 4.2.1.114). Catalysed by methanogen homoaconitase large subunit: aksD; methanogen homoaconitase small subunit: aksE.
- Alternative to steps 10-11: (R)-(Homo)3-citrate <=> (-)-threo-Iso(homo)3-citrate (R10394, EC 4.2.1.114). Catalysed by methanogen homoaconitase large subunit: aksD; methanogen homoaconitase small subunit: aksE.
12. (-)-threo-Iso(homo)3-citrate <=> 2-Oxosuberate. (-)-threo-Iso(homo)3-citrate + NAD+ <=> 2-Oxosuberate + CO2 + NADH + H+ (R08215, EC 1.1.1.-). Catalysed by methanogen homoisocitrate dehydrogenase: aksF.

[Reaction sequence 2]
1. CO2 <=> Formylmethanofuran. Formylmethanofuran + 2 Oxidized ferredoxin + H2O <=> Methanofuran + 2 Reduced ferredoxin + CO2 + 2 H+ (R03015, EC 1.2.7.12). Catalysed by formylmethanofuran dehydrogenase subunit A: fwdA (mru_0344); formylmethanofuran dehydrogenase subunit B: fwdB (mru_0343); formylmethanofuran dehydrogenase subunit C: fwdC (mru_0345); formylmethanofuran dehydrogenase subunit D: fwdD (mru_0342); 4Fe-4S ferredoxin: fwdH (mru_0339); 4Fe-4S ferredoxin: fwdF (mru_0340), mru_0830; 4Fe-4S ferredoxin: fwdG (mru_0341).
2. Formylmethanofuran <=> 5-Formyl-5,6,7,8-tetrahydromethanopterin. Formylmethanofuran + 5,6,7,8-Tetrahydromethanopterin <=> Methanofuran + 5-Formyl-5,6,7,8-tetrahydromethanopterin (R03390, EC 2.3.1.101). Catalysed by formylmethanofuran--tetrahydromethanopterin N-formyltransferase: ftr1 (mru_1393), ftr2 (mru_2022).
3. 5-Formyl-5,6,7,8-tetrahydromethanopterin <=> 5,10-Methenyltetrahydromethanopterin. 5,10-Methenyltetrahydromethanopterin + H2O <=> 5-Formyl-5,6,7,8-tetrahydromethanopterin + H+ (R03464, EC 3.5.4.27). Catalysed by methenyltetrahydromethanopterin cyclohydrolase: mch (mru_1619).
4. 5,10-Methenyltetrahydromethanopterin => 5,10-Methylenetetrahydromethanopterin. 5,10-Methylenetetrahydromethanopterin + Coenzyme F420 + H+ <=> 5,10-Methenyltetrahydromethanopterin + Reduced coenzyme F420 (R04456, EC 1.5.98.1). Catalysed by methylenetetrahydromethanopterin dehydrogenase: mtd (mru_2142). Alternatively: 5,10-Methenyltetrahydromethanopterin + Hydrogen <=> 5,10-Methylenetetrahydromethanopterin + H+ (R04455, EC 1.12.98.2). Catalysed by 5,10-methenyltetrahydromethanopterin hydrogenase: hmd (mru_0526).
5. 5,10-Methylenetetrahydromethanopterin <=> 5-Methyl-5,6,7,8-tetrahydromethanopterin. 5,10-Methylenetetrahydromethanopterin + Reduced coenzyme F420 <=> 5-Methyl-5,6,7,8-tetrahydromethanopterin + Coenzyme F420 (R04464, EC 1.5.98.2). Catalysed by 5,10-methylenetetrahydromethanopterin reductase: mer (mru_0569).
6. 5-Methyl-5,6,7,8-tetrahydromethanopterin + Coenzyme M => 2-(Methylthio)ethanesulfonate. 5-Methyl-5,6,7,8-tetrahydromethanopterin + Coenzyme M + 2 Sodium cation(side 1) <=> 5,6,7,8-Tetrahydromethanopterin + 2-(Methylthio)ethanesulfonate + 2 Sodium cation(side 2) (R04347, EC 7.2.1.4). Catalysed by tetrahydromethanopterin S-methyltransferase subunit A: mtrA2 (mru_0441), mtrA1 (mru_1919); tetrahydromethanopterin S-methyltransferase subunit B: mtrB (mru_1920); tetrahydromethanopterin S-methyltransferase subunit C: mtrC (mru_1921); tetrahydromethanopterin S-methyltransferase subunit D: mtrD (mru_1922); tetrahydromethanopterin S-methyltransferase subunit E: mtrE (mru_1923); tetrahydromethanopterin S-methyltransferase subunit F: mtrF (mru_1918); tetrahydromethanopterin S-methyltransferase subunit G: mtrG (mru_1917); tetrahydromethanopterin S-methyltransferase subunit H: mtrH (mru_1916).
7. 2-(Methylthio)ethanesulfonate + Coenzyme B <=> Methane + Coenzyme M 7-mercaptoheptanoylthreonine-phosphate heterodisulfide. Coenzyme B + 2-(Methylthio)ethanesulfonate <=> Coenzyme M 7-mercaptoheptanoylthreonine-phosphate heterodisulfide + Methane (R04541, EC 2.8.4.1). Catalysed by methyl-coenzyme M reductase alpha subunit: mcrA (mru_1924); methyl-coenzyme M reductase beta subunit: mcrB (mru_1928); methyl-coenzyme M reductase gamma subunit: mcrG (mru_1925).
8. Coenzyme M 7-mercaptoheptanoylthreonine-phosphate heterodisulfide <=> Coenzyme B + Coenzyme M. Coenzyme B + Coenzyme M + 2 Oxidized ferredoxin <=> Coenzyme M 7-mercaptoheptanoylthreonine-phosphate heterodisulfide + 2 Reduced ferredoxin + 2 H+ (R11931, EC 1.8.7.3). Catalysed by heterodisulfide reductase subunit A2: hdrA (mru_0117); heterodisulfide reductase subunit B2: hdrB1 (mru_0817); heterodisulfide reductase subunit C2: hdrC (mru_0816). Alternatively: Coenzyme B + Coenzyme M + 2 Coenzyme F420 + 2 Reduced ferredoxin + 2 H+ <=> Coenzyme M 7-mercaptoheptanoylthreonine-phosphate heterodisulfide + 2 Reduced coenzyme F420 + 2 Oxidized ferredoxin (R11928, EC 1.8.98.4). Catalysed by heterodisulfide reductase subunit A2: hdrA; heterodisulfide reductase subunit B2: hdrB1; heterodisulfide reductase subunit C2: hdrC. Alternatively: Coenzyme B + Coenzyme M + 2 Reduced ferredoxin + 2 H+ <=> Coenzyme M 7-mercaptoheptanoylthreonine-phosphate heterodisulfide + 2 Oxidized ferredoxin + 2 Hydrogen (R11943, EC 1.8.98.5). Catalysed by heterodisulfide reductase subunit A2: hdrA; heterodisulfide reductase subunit B2: hdrB1; heterodisulfide reductase subunit C2: hdrC; F420-non-reducing hydrogenase large subunit: mvhA (mru_1906); F420-non-reducing hydrogenase iron-sulfur subunit: mvhD1 (mru_1908), mvhD2 (mru_2076); F420-non-reducing hydrogenase small subunit: mvhG (mru_1907). Alternatively: Coenzyme B + Coenzyme M + 2 Reduced ferredoxin + 2 CO2 + 2 H+ <=> Coenzyme M 7-mercaptoheptanoylthreonine-phosphate heterodisulfide + 2 Oxidized ferredoxin + 2 Formate (R11944, EC 1.8.98.6). Catalysed by formate dehydrogenase (coenzyme F420) beta subunit: fdhB1 (mru_0334), fdhB2 (mru_2075); heterodisulfide reductase subunit A2: hdrA; heterodisulfide reductase subunit B2: hdrB1; heterodisulfide reductase subunit C2: hdrC; F420-non-reducing hydrogenase iron-sulfur subunit: mvhD1, mvhD2; formate dehydrogenase (coenzyme F420) alpha subunit: fdhA1 (mru_0333), fdhA2 (mru_2074).

[Reaction sequence 3]
1. Acetyl-CoA <=> Pyruvate. 2 Reduced ferredoxin + Acetyl-CoA + CO2 + 2 H+ <=> 2 Oxidized ferredoxin + Pyruvate + CoA (R01196, EC 1.2.7.1, 1.2.7.11). Catalysed by pyruvate ferredoxin oxidoreductase alpha subunit: porA (mru_0550); pyruvate ferredoxin oxidoreductase beta subunit: porB (mru_0551); pyruvate ferredoxin oxidoreductase delta subunit: porD (mru_0549); pyruvate ferredoxin oxidoreductase gamma subunit: porC (mru_0548); 2-oxoglutarate/2-oxoacid ferredoxin oxidoreductase subunit alpha: korA (mru_1828); 2-oxoglutarate/2-oxoacid ferredoxin oxidoreductase subunit beta: korB (mru_1827).
2. Pyruvate <=> Oxaloacetate. ATP + Pyruvate + HCO3- <=> ADP + Orthophosphate + Oxaloacetate (R00344, EC 6.4.1.1). Catalysed by pyruvate carboxylase subunit A: pycA (mru_0847); pyruvate carboxylase subunit B: pycB (mru_1888).
3. Oxaloacetate <=> (S)-Malate. (S)-Malate + NAD+ <=> Oxaloacetate + NADH + H+ (R00342, EC 1.1.1.37). Catalysed by malate dehydrogenase: mdh (mru_1255).
4. (S)-Malate <=> Fumarate. (S)-Malate <=> Fumarate + H2O (R01082, EC 4.2.1.2). Catalysed by fumarate hydratase subunit alpha: fumA1 (mru_0556), fumA2 (mru_0690); fumarate hydratase subunit beta: fumA3 (mru_0841), fumA4 (mru_1895).
5. Fumarate <=> Succinate. Fumarate + Coenzyme M + Coenzyme B <=> Succinate + Coenzyme M 7-mercaptoheptanoylthreonine-phosphate heterodisulfide (R10660, EC 1.3.4.1). Catalysed by fumarate reductase (CoM/CoB) subunit A: sdhA (mru_0088); fumarate reductase (CoM/CoB) subunit B: sdhB (mru_0655), hdrB2 (mru_1212).
6. Succinate <=> Succinyl-CoA. ATP + Succinate + CoA <=> ADP + Orthophosphate + Succinyl-CoA (R00405, EC 6.2.1.5). Catalysed by succinyl-CoA synthetase alpha subunit: sucD (mru_1091); succinyl-CoA synthetase beta subunit: sucC (mru_1824).
7. Succinyl-CoA <=> 2-Oxoglutarate. 2 Reduced ferredoxin + Succinyl-CoA + CO2 + 2 H+ <=> 2 Oxidized ferredoxin + 2-Oxoglutarate + CoA (R01197, EC 1.2.7.11, 1.2.7.3). Catalysed by 2-oxoglutarate/2-oxoacid ferredoxin oxidoreductase subunit alpha: korA; 2-oxoglutarate/2-oxoacid ferredoxin oxidoreductase subunit beta: korB; 2-oxoglutarate ferredoxin oxidoreductase subunit delta: korD (mru_1829); 2-oxoglutarate ferredoxin oxidoreductase subunit gamma: korC (mru_1826).

[Reaction sequence 4]
1. 5-Amino-6-(1-D-ribitylamino)uracil <=> 5-Amino-5-(4-hydroxybenzyl)-6-(D-ribitylimino)-5,6-dihydrouracil. 5-Amino-6-(1-D-ribitylamino)uracil + L-Tyrosine + S-Adenosyl-L-methionine <=> 5-Amino-5-(4-hydroxybenzyl)-6-(D-ribitylimino)-5,6-dihydrouracil + Iminoglycine + L-Methionine + 5'-Deoxyadenosine (R12161, EC 2.5.1.147). Catalysed by 5-amino-6-(D-ribitylamino)uracil---L-tyrosine 4-hydroxyphenyl transferase: cofH (mru_1266).
2. 5-Amino-5-(4-hydroxybenzyl)-6-(D-ribitylimino)-5,6-dihydrouracil <=> 7,8-Didemethyl-8-hydroxy-5-deazariboflavin. 5-Amino-5-(4-hydroxybenzyl)-6-(D-ribitylimino)-5,6-dihydrouracil + S-Adenosyl-L-methionine <=> 7,8-Didemethyl-8-hydroxy-5-deazariboflavin + Ammonia + L-Methionine + 5'-Deoxyadenosine (R12162, EC 4.3.1.32). Catalysed by 7,8-didemethyl-8-hydroxy-5-deazariboflavin synthase: cofG (mru_1974).
3. New starting compound: (2S)-2-Phospholactate <=> (2S)-Lactyl-2-diphospho-5'-guanosine. (2S)-2-Phospholactate + GTP <=> (2S)-Lactyl-2-diphospho-5'-guanosine + Diphosphate (R09397, EC 2.7.7.68). Catalysed by 2-phospho-L-lactate/phosphoenolpyruvate guanylyltransferase: cofC (mru_0953).
4. (2S)-Lactyl-2-diphospho-5'-guanosine + 7,8-Didemethyl-8-hydroxy-5-deazariboflavin <=> Coenzyme F420-0. 7,8-Didemethyl-8-hydroxy-5-deazariboflavin + (2S)-Lactyl-2-diphospho-5'-guanosine <=> Coenzyme F420-0 + GMP (R09398, EC 2.7.8.28). Catalysed by LPPG:FO 2-phospho-L-lactate transferase: cofD (mru_1844).
5. Coenzyme F420-0 <=> Coenzyme F420-1. Coenzyme F420-0 + GTP + L-Glutamate <=> Coenzyme F420-1 + GDP + Orthophosphate (R09399, EC 6.3.2.31). Catalysed by coenzyme F420-0:L-glutamate ligase / coenzyme F420-1:gamma-L-glutamate ligase: cofE (mru_1842).
6. Coenzyme F420-1 <=> Coenzyme F420. Coenzyme F420-1 + GTP + L-Glutamate <=> Coenzyme F420 + GDP + Orthophosphate (R09400, EC 6.3.2.34). Catalysed by coenzyme F420-0:L-glutamate ligase / coenzyme F420-1:gamma-L-glutamate ligase: cofE.

[Reaction sequence 5]
1. D-Fructose 6-phosphate <=> D-arabino-Hex-3-ulose 6-phosphate. D-arabino-Hex-3-ulose 6-phosphate <=> D-Fructose 6-phosphate (R05339, EC 5.3.1.27). Catalysed by 6-phospho-3-hexuloisomerase: phi1 (mru_0250), phi2 (mru_1310).
2. D-arabino-Hex-3-ulose 6-phosphate <=> D-Ribulose 5-phosphate. D-Ribulose 5-phosphate + Formaldehyde <=> D-arabino-Hex-3-ulose 6-phosphate (R05338, EC 4.1.2.43). Catalysed by 3-hexulose-6-phosphate synthase: mru_0712; bifunctional enzyme Fae/Hps: mru_2131.
3. D-Ribulose 5-phosphate <=> D-Ribose 5-phosphate. D-Ribose 5-phosphate <=> D-Ribulose 5-phosphate (R01056, EC 5.3.1.6). Catalysed by ribose 5-phosphate isomerase A: rpiA (mru_0957).

[Reaction sequence 6 (genes listed for only part of it)]
1. Sirohydrochlorin <=> Nickel-sirohydrochlorin. Reaction R11626. No gene is listed for this step.
2. Nickel-sirohydrochlorin <=> Nickel-sirohydrochlorin a,c-diamide. Reaction R11627. No gene is listed for this step.
3. Nickel-sirohydrochlorin a,c-diamide <=> 15,17(3)-Seco-F430-17(3)-acid. ATP + Nickel-sirohydrochlorin a,c-diamide + 3 Reduced acceptor + H2O <=> ADP + Orthophosphate + 15,17(3)-Seco-F430-17(3)-acid + 3 Acceptor (R11628, EC 6.3.3.7). Catalysed by Ni-sirohydrochlorin a,c-diamide reductive cyclase subunit CfbC: mru_1466; Ni-sirohydrochlorin a,c-diamide reductive cyclase subunit CfbD: mru_0181.
4. 15,17(3)-Seco-F430-17(3)-acid <=> Coenzyme F430. 15,17(3)-Seco-F430-17(3)-acid + ATP <=> Coenzyme F430 + ADP + Orthophosphate (R11629, EC 6.4.1.9). Catalysed by coenzyme F430 synthetase: mru_1745.

[Further reactions]
- (S)-3-Hydroxybutanoyl-CoA <=> Acetoacetyl-CoA. (S)-3-Hydroxybutanoyl-CoA + NAD+ <=> Acetoacetyl-CoA + NADH + H+ (R01975, EC 1.1.1.35). Catalysed by 3-hydroxyacyl-CoA dehydrogenase: hbd (mru_0990).
- Acetoacetyl-CoA <=> Acetyl-CoA. 2 Acetyl-CoA <=> CoA + Acetoacetyl-CoA (R00238, EC 2.3.1.9). Catalysed by acetyl-CoA C-acetyltransferase: mru_1639.
- 2-Hydroxymuconate <=> gamma-Oxalocrotonate (R03966, EC 5.3.2.6). Catalysed by 4-oxalocrotonate tautomerase: dmpI (mru_1045).
- 2-Hydroxy-5-methyl-cis,cis-muconate <=> 2-Oxo-5-methyl-cis-muconate (R05389, EC 5.3.2.6). Catalysed by 4-oxalocrotonate tautomerase: dmpI.
- Pyruvate <=> Phosphoenolpyruvate. ATP + Pyruvate + H2O <=> AMP + Phosphoenolpyruvate + Orthophosphate (R00199, EC 2.7.9.2). Catalysed by pyruvate, water dikinase: ppsA (mru_1897).
- 2-Oxoglutarate <=> L-Glutamate. L-Glutamate + NADP+ + H2O <=> 2-Oxoglutarate + Ammonia + NADPH + H+ (R00248, EC 1.4.1.4). Catalysed by glutamate dehydrogenase (NADP+): gdhA (mru_1761).
- 3-Phospho-D-glycerate <=> 3-Phospho-D-glyceroyl phosphate. ATP + 3-Phospho-D-glycerate <=> ADP + 3-Phospho-D-glyceroyl phosphate (R01512, EC 2.7.2.3). Catalysed by phosphoglycerate kinase: pgk (mru_1821).
- 3-Phospho-D-glyceroyl phosphate <=> D-Glyceraldehyde 3-phosphate. D-Glyceraldehyde 3-phosphate + Orthophosphate + NAD+ <=> 3-Phospho-D-glyceroyl phosphate + NADH + H+ (R01061, EC 1.2.1.59). Catalysed by glyceraldehyde-3-phosphate dehydrogenase (NAD(P)+) (phosphorylating): gap (mru_1856).
- 3-Phospho-D-glyceroyl phosphate <=> D-Glyceraldehyde 3-phosphate. D-Glyceraldehyde 3-phosphate + Orthophosphate + NADP+ <=> 3-Phospho-D-glyceroyl phosphate + NADPH + H+ (R01063, EC 1.2.1.59). Catalysed by glyceraldehyde-3-phosphate dehydrogenase (NAD(P)+) (phosphorylating): gap.
- D-Glyceraldehyde 3-phosphate <=> Glycerone phosphate (R01015, EC 5.3.1.1). Catalysed by triosephosphate isomerase (TIM): tpiA (mru_1822).
- D-Glyceraldehyde 3-phosphate + Glycerone phosphate <=> D-Fructose 1,6-bisphosphate. D-Fructose 1,6-bisphosphate <=> Glycerone phosphate + D-Glyceraldehyde 3-phosphate (R01068, EC 4.1.2.13). Catalysed by fructose 1,6-bisphosphate aldolase/phosphatase: fbp (mru_0498); fructose-bisphosphate aldolase / 2-amino-3,7-dideoxy-D-threo-hept-6-ulosonate synthase: mru_0997.
- D-Fructose 1,6-bisphosphate <=> D-Fructose 6-phosphate. D-Fructose 1,6-bisphosphate + H2O <=> D-Fructose 6-phosphate + Orthophosphate (R00762, EC 3.1.3.11). Catalysed by fructose 1,6-bisphosphate aldolase/phosphatase: fbp.
- Glycine <=> L-Serine. 5,10-Methylenetetrahydrofolate + Glycine + H2O <=> Tetrahydrofolate + L-Serine (R00945, EC 2.1.2.1). Catalysed by glycine hydroxymethyltransferase: glyA (mru_0122).
- 2-Phospho-D-glycerate <=> Phosphoenolpyruvate. 2-Phospho-D-glycerate <=> Phosphoenolpyruvate + H2O (R00658, EC 4.2.1.11). Catalysed by enolase 1/2/3: eno (mru_0914).
- Phenylacetic acid <=> Phenylacetyl-CoA. ATP + Phenylacetic acid + CoA <=> AMP + Diphosphate + Phenylacetyl-CoA (R02539, EC 6.2.1.30). Catalysed by phenylacetate-CoA ligase: ftsA1 (mru_1253), ftsA2 (mru_1787).
- (3S)-3-Hydroxyadipyl-CoA <=> 3-Oxoadipyl-CoA. (3S)-3-Hydroxyadipyl-CoA + NAD+ <=> 3-Oxoadipyl-CoA + NADH + H+ (R06941, EC 1.1.1.157, 1.1.1.35). Catalysed by 3-hydroxyacyl-CoA dehydrogenase: hbd.
- Acetate <=> Acetyl-CoA. ATP + Acetate + CoA <=> AMP + Diphosphate + Acetyl-CoA (R00235, EC 6.2.1.1). Catalysed by acetyl-CoA synthetase: acsA (mru_1434).
- CO2 <=> CO. CO + H2O + 2 Oxidized ferredoxin <=> CO2 + 2 Reduced ferredoxin + 2 H+ (R07157, EC 1.2.7.4). Catalysed by anaerobic carbon-monoxide dehydrogenase iron sulfur subunit: porE (mru_0552), porF (mru_0553).
- (2R)-O-Phospho-3-sulfolactate <=> (2R)-3-Sulfolactate. (2R)-O-Phospho-3-sulfolactate + H2O <=> (2R)-3-Sulfolactate + Orthophosphate (R05789, EC 3.1.3.71). Catalysed by 2-phosphosulfolactate phosphatase: comB (mru_1949).
- (2R)-3-Sulfolactate <=> 3-Sulfopyruvate. (2R)-3-Sulfolactate + NAD+ <=> 3-Sulfopyruvate + NADH + H+ (R07136, EC 1.1.1.337, 1.1.1.37). Catalysed by malate dehydrogenase: mdh; L-2-hydroxycarboxylate dehydrogenase (NAD+): comC (mru_1980).
- L-Aspartate <=> 4-Phospho-L-aspartate. ATP + L-Aspartate <=> ADP + 4-Phospho-L-aspartate (R00480, EC 2.7.2.4). Catalysed by aspartate kinase: ask (mru_1672).
- 4-Phospho-L-aspartate <=> L-Aspartate 4-semialdehyde. L-Aspartate 4-semialdehyde + Orthophosphate + NADP+ <=> 4-Phospho-L-aspartate + NADPH + H+ (R02291, EC 1.2.1.11). Catalysed by aspartate-semialdehyde dehydrogenase: asd (mru_1669).
- Acetate <=> Acetyl-CoA. ATP + Acetate + CoA <=> ADP + Acetyl-CoA + Orthophosphate (R00229, EC 6.2.1.13). Catalysed by acetate---CoA ligase (ADP-forming): acs (mru_1570).
- Pyruvate <=> Phosphoenolpyruvate. ATP + Pyruvate <=> ADP + Phosphoenolpyruvate (R00200, EC 2.7.1.40). Catalysed by pyruvate kinase: pykA (mru_0635).
- Phosphoenolpyruvate <=> Enolpyruvoyl-2-diphospho-5'-guanosine. Phosphoenolpyruvate + GTP <=> Enolpyruvoyl-2-diphospho-5'-guanosine + Diphosphate (R12646, EC 2.7.7.105). Catalysed by 2-phospho-L-lactate/phosphoenolpyruvate guanylyltransferase: cofC.
- Enolpyruvoyl-2-diphospho-5'-guanosine + 7,8-Didemethyl-8-hydroxy-5-deazariboflavin <=> Dehydro coenzyme F420-0. Enolpyruvoyl-2-diphospho-5'-guanosine + 7,8-Didemethyl-8-hydroxy-5-deazariboflavin <=> GMP + Dehydro coenzyme F420-0 (R12648, EC 2.7.8.28). Catalysed by LPPG:FO 2-phospho-L-lactate transferase: cofD.
- Pyruvate <=> Acetyl-CoA. Pyruvate + CoA + NAD+ <=> Acetyl-CoA + CO2 + NADH + H+ (R00209, EC 1.2.1.104). Catalysed by dihydrolipoyl dehydrogenase: gor1 (mru_0472).
- (S)-3-Hydroxybutanoyl-CoA <=> Acetoacetyl-CoA. (S)-3-Hydroxybutanoyl-CoA + NADP+ <=> Acetoacetyl-CoA + NADPH + H+ (R01976, EC 1.1.1.157). Catalysed by 3-hydroxybutyryl-CoA dehydrogenase: hbd.
- 2-Oxoglutarate <=> Succinyl-CoA. 2-Oxoglutarate + CoA + NAD+ <=> Succinyl-CoA + CO2 + NADH + H+ (R08549, EC 1.2.1.105). Catalysed by dihydrolipoyl dehydrogenase: gor1.
- L-Glutamate <=> L-Glutamyl-tRNA(Glu). tRNA(Glu) + L-Glutamate + ATP <=> L-Glutamyl-tRNA(Glu) + Diphosphate + AMP (R05578, EC 6.1.1.17). Catalysed by glutamyl-tRNA synthetase: gltX (mru_0938).
- L-Glutamyl-tRNA(Glu) <=> (S)-4-Amino-5-oxopentanoate. L-Glutamyl-tRNA(Glu) + NADPH + H+ <=> (S)-4-Amino-5-oxopentanoate + tRNA(Glu) + NADP+ (R04109, EC 1.2.1.70). Catalysed by glutamyl-tRNA reductase: hemA (mru_1853).
- (S)-4-Amino-5-oxopentanoate <=> 5-Aminolevulinate. 5-Aminolevulinate <=> (S)-4-Amino-5-oxopentanoate (R02272, EC 5.4.3.8). Catalysed by glutamate-1-semialdehyde 2,1-aminomutase: hemL (mru_0999).
- 5-Aminolevulinate <=> Porphobilinogen. 2 5-Aminolevulinate <=> Porphobilinogen + 2 H2O (R00036, EC 4.2.1.24). Catalysed by porphobilinogen synthase: hemB (mru_1560).
- Porphobilinogen <=> Hydroxymethylbilane. 4 Porphobilinogen + H2O <=> Hydroxymethylbilane + 4 Ammonia (R00084, EC 2.5.1.61). Catalysed by hydroxymethylbilane synthase: hemC (mru_1746).
- Hydroxymethylbilane <=> Uroporphyrinogen III. Hydroxymethylbilane <=> Uroporphyrinogen III + H2O (R03165, EC 4.2.1.75). Catalysed by uroporphyrinogen-III synthase: hemD (mru_1544).
- Uroporphyrinogen III <=> Precorrin 2. 2 S-Adenosyl-L-methionine + Uroporphyrinogen III <=> 2 S-Adenosyl-L-homocysteine + Precorrin 2 (R03194, EC 2.1.1.107). Catalysed by uroporphyrin-III C-methyltransferase: cobA (mru_1541).
- 3-Phospho-D-glycerate <=> 3-Phosphonooxypyruvate. 3-Phospho-D-glycerate + NAD+ <=> 3-Phosphonooxypyruvate + NADH + H+ (R01513, EC 1.1.1.95). Catalysed by D-3-phosphoglycerate dehydrogenase / 2-oxoglutarate reductase: serA (mru_0678).
- D-Ribose 5-phosphate <=> 5-Phospho-alpha-D-ribose 1-diphosphate. ATP + D-Ribose 5-phosphate <=> AMP + 5-Phospho-alpha-D-ribose 1-diphosphate (R01049, EC 2.7.6.1). Catalysed by ribose-phosphate pyrophosphokinase: prs (mru_1634).
- L-Serine <=> O-Acetyl-L-serine. L-Serine + Acetyl-CoA <=> O-Acetyl-L-serine + CoA (R00586, EC 2.3.1.30). Catalysed by serine O-acetyltransferase: cysE (mru_1573).
- Hydrogen sulfide + O-Acetyl-L-serine <=> Acetate + L-Cysteine. O-Acetyl-L-serine + Hydrogen sulfide <=> L-Cysteine + Acetate (R00897, EC 2.5.1.47). Catalysed by cysteine synthase: cysKM1 (mru_1574), cysKM2 (mru_2096).
- L-Serine <=> 5,10-Methylenetetrahydromethanopterin. L-Serine + 5,6,7,8-Tetrahydromethanopterin <=> 5,10-Methylenetetrahydromethanopterin + Glycine + H2O (R09099, EC 2.1.2.1). Catalysed by glycine hydroxymethyltransferase: glyA.
- 2-Phospho-D-glycerate <=> 3-Phospho-D-glycerate (R01518, EC 5.4.2.12). Catalysed by 2,3-bisphosphoglycerate-independent phosphoglycerate mutase: apgM1 (mru_0459), apgM2 (mru_1139).
- 4-Hydroxybenzoate <=> Phenol. 4-Hydroxybenzoate <=> Phenol + CO2 (R01238, EC 4.1.1.61). Catalysed by flavin prenyltransferase: ubiX (mru_1275).
- Formate <=> CO2. Formate + Coenzyme F420 <=> CO2 + Reduced coenzyme F420 (R10797, EC 1.17.98.3). Catalysed by formate dehydrogenase (coenzyme F420) beta subunit: fdhB1, fdhB2; formate dehydrogenase (coenzyme F420) alpha subunit: fdhA1, fdhA2.
- Formylmethanofuran <=> Formate. Formylmethanofuran + H2O <=> Formate + Methanofuran (R08060, EC 1.2.7.12). Catalysed by formylmethanofuran dehydrogenase subunit A: fwdA; formylmethanofuran dehydrogenase subunit B: fwdB; formylmethanofuran dehydrogenase subunit C: fwdC; formylmethanofuran dehydrogenase subunit D: fwdD; 4Fe-4S ferredoxin: fwdH; 4Fe-4S ferredoxin: fwdF, mru_0830; 4Fe-4S ferredoxin: fwdG.
- Links Coenzyme M + 5-Methyl-H4SPT and 2-(Methylthio)ethanesulfonate + Tetrahydrosarcinapterin. 5-Methyl-H4SPT + Coenzyme M + 2 Sodium cation(side 1) <=> Tetrahydrosarcinapterin + 2-(Methylthio)ethanesulfonate + 2 Sodium cation(side 2) (R12291, EC 7.2.1.4). Catalysed by tetrahydromethanopterin S-methyltransferase subunit A: mtrA2, mtrA1; tetrahydromethanopterin S-methyltransferase subunit B: mtrB; tetrahydromethanopterin S-methyltransferase subunit C: mtrC; tetrahydromethanopterin S-methyltransferase subunit D: mtrD; tetrahydromethanopterin S-methyltransferase subunit E: mtrE; tetrahydromethanopterin S-methyltransferase subunit F: mtrF; tetrahydromethanopterin S-methyltransferase subunit G: mtrG; tetrahydromethanopterin S-methyltransferase subunit H: mtrH.
- Formaldehyde <=> 5,10-Methylenetetrahydromethanopterin. 5,6,7,8-Tetrahydromethanopterin + Formaldehyde <=> 5,10-Methylenetetrahydromethanopterin + H2O (R08058, EC 4.2.1.147). Catalysed by bifunctional enzyme Fae/Hps: mru_2131.
- Methylamine <=> N-Methyl-L-glutamate. Methylamine + L-Glutamate <=> Ammonia + N-Methyl-L-glutamate (R01586, EC 2.1.1.21). Catalysed by methylamine---glutamate N-methyltransferase subunit A: mru_2079; methylamine---glutamate N-methyltransferase subunit B: gltB (mru_2080); methylamine---glutamate N-methyltransferase subunit C: mru_0810, gltA (mru_2082).
- Coenzyme F420 <=> Reduced coenzyme F420. Coenzyme F420 + Hydrogen <=> Reduced coenzyme F420 (R03025, EC 1.12.98.1). Catalysed by coenzyme F420 hydrogenase subunit alpha: frhA (mru_2064); coenzyme F420 hydrogenase subunit beta: frhB1 (mru_2061), frhB2 (mru_2081); coenzyme F420 hydrogenase subunit delta: frhD (mru_2063); coenzyme F420 hydrogenase subunit gamma: frhG (mru_2062).
- L-Aspartate 4-semialdehyde <=> (2S,4S)-4-Hydroxy-2,3,4,5-tetrahydrodipicolinate. L-Aspartate 4-semialdehyde + Pyruvate <=> (2S,4S)-4-Hydroxy-2,3,4,5-tetrahydrodipicolinate + H2O (R10147, EC 4.3.3.7). Catalysed by 4-hydroxy-tetrahydrodipicolinate synthase: dapA (mru_1671).
- Ammonia <=> L-Glutamine. ATP + L-Glutamate + Ammonia <=> ADP + Orthophosphate + L-Glutamine (R00253, EC 6.3.1.2). Catalysed by glutamine synthetase: glnA1 (mru_0350), glnA2 (mru_2078).
- D-Glucose 1-phosphate <=> UDP-glucose. UTP + D-Glucose 1-phosphate <=> Diphosphate + UDP-glucose (R00289, EC 2.7.7.9). Catalysed by UTP--glucose-1-phosphate uridylyltransferase: galU (mru_1461).
- UDP-glucose <=> UDP-glucuronate. UDP-glucose + H2O + 2 NAD+ <=> UDP-glucuronate + 2 NADH + 2 H+ (R00286, EC 1.1.1.22). Catalysed by UDPglucose 6-dehydrogenase: mru_1051, mru_1075.
- O-Phospho-L-serine <=> L-Serine. O-Phospho-L-serine + H2O <=> L-Serine + Orthophosphate (R00582, EC 3.1.3.3). Catalysed by phosphoserine phosphatase: serB (mru_0388).
- Ethanol <=> Acetaldehyde. Ethanol + NAD+ <=> Acetaldehyde + NADH + H+ (R00754, EC 1.1.1.1). Catalysed by alcohol dehydrogenase, propanol-preferring: adh2 (mru_1847).
- D-Fructose 1-phosphate <=> Glycerone phosphate. D-Fructose 1-phosphate <=> Glycerone phosphate + D-Glyceraldehyde (R02568, EC 4.1.2.13). Catalysed by fructose 1,6-bisphosphate aldolase/phosphatase: fbp; fructose-bisphosphate aldolase / 2-amino-3,7-dideoxy-D-threo-hept-6-ulosonate synthase: mru_0997.
- D-Glucose 1-phosphate <=> alpha-D-Glucose 6-phosphate (R00959, EC 5.4.2.2). Catalysed by phosphomannomutase / phosphoglucomutase: glmM2 (mru_0449).
- O-Phospho-L-homoserine <=> L-Threonine. O-Phospho-L-homoserine + H2O <=> L-Threonine + Orthophosphate (R01466, EC 4.2.3.1). Catalysed by threonine synthase: thrC (mru_1492).
- L-Homoserine <=> L-Aspartate 4-semialdehyde. L-Homoserine + NAD+ <=> L-Aspartate 4-semialdehyde + NADH + H+ (R01773, EC 1.1.1.3). Catalysed by homoserine dehydrogenase: hom (mru_1140).
- L-Homoserine <=> L-Aspartate 4-semialdehyde. L-Homoserine + NADP+ <=> L-Aspartate 4-semialdehyde + NADPH + H+ (R01775, EC 1.1.1.3). Catalysed by homoserine dehydrogenase: hom.
- L-Homoserine <=> O-Succinyl-L-homoserine. Succinyl-CoA + L-Homoserine <=> CoA + O-Succinyl-L-homoserine (R01777, EC 2.3.1.46). Catalysed by homoserine O-acetyltransferase/O-succinyltransferase: metX1 (mru_0611), metX2 (mru_1205).
- (S)-Lactaldehyde <=> (S)-Lactate. (S)-Lactaldehyde + NAD+ + H2O <=> (S)-Lactate + NADH + H+ (R01446, EC 1.2.1.22). Catalysed by lactaldehyde dehydrogenase: cofA (mru_0672).
- LL-2,6-Diaminoheptanedioate <=> meso-2,6-Diaminoheptanedioate (R02735, EC 5.1.1.7). Catalysed by diaminopimelate epimerase: dapF (mru_0153).
- meso-2,6-Diaminoheptanedioate <=> L-Lysine. meso-2,6-Diaminoheptanedioate <=> L-Lysine + CO2 (R00451, EC 4.1.1.20). Catalysed by diaminopimelate decarboxylase: lysA (mru_0152).
- L-Fuculose 1-phosphate <=> (S)-Lactaldehyde + Glycerone phosphate. L-Fuculose 1-phosphate <=> Glycerone phosphate + (S)-Lactaldehyde (R02262, EC 4.1.2.17). Catalysed by L-fuculose-phosphate aldolase: fucA (mru_2213).
- 3-Hydroxy-5-methylhex-4-enoyl-CoA <=> 5-Methyl-3-oxo-4-hexenoyl-CoA. 3-Hydroxy-5-methylhex-4-enoyl-CoA + NAD+ <=> 5-Methyl-3-oxo-4-hexenoyl-CoA + NADH + H+ (R08094, EC 1.1.1.35). Catalysed by 3-hydroxyacyl-CoA dehydrogenase: hbd.
- 2,3,4,5-Tetrahydrodipicolinate <=> (2S,4S)-4-Hydroxy-2,3,4,5-tetrahydrodipicolinate. 2,3,4,5-Tetrahydrodipicolinate + NAD+ + H2O <=> (2S,4S)-4-Hydroxy-2,3,4,5-tetrahydrodipicolinate + NADH + H+ (R04198, EC 1.17.1.8). Catalysed by 4-hydroxy-tetrahydrodipicolinate reductase: dapB (mru_1670).
- 2,3,4,5-Tetrahydrodipicolinate <=> (2S,4S)-4-Hydroxy-2,3,4,5-tetrahydrodipicolinate. 2,3,4,5-Tetrahydrodipicolinate + NADP+ + H2O <=> (2S,4S)-4-Hydroxy-2,3,4,5-tetrahydrodipicolinate + NADPH + H+ (R04199, EC 1.17.1.8). Catalysed by 4-hydroxy-tetrahydrodipicolinate reductase: dapB.
- N-Succinyl-LL-2,6-diaminoheptanedioate <=> N-Succinyl-2-L-amino-6-oxoheptanedioate. N-Succinyl-LL-2,6-diaminoheptanedioate + 2-Oxoglutarate <=> N-Succinyl-2-L-amino-6-oxoheptanedioate + L-Glutamate (R04475, EC 2.6.1.17). Catalysed by acetylornithine/N-succinyldiaminopimelate aminotransferase: argD (mru_0149).
- trans-3-Chloro-2-propene-1-ol <=> trans-3-Chloroallyl aldehyde. trans-3-Chloro-2-propene-1-ol + NAD+ <=> trans-3-Chloroallyl aldehyde + NADH + H+ (R05233, EC 1.1.1.1). Catalysed by alcohol dehydrogenase, propanol-preferring: adh2.
- cis-3-Chloro-2-propene-1-ol <=> cis-3-Chloroallyl aldehyde. cis-3-Chloro-2-propene-1-ol + NAD+ <=> cis-3-Chloroallyl aldehyde + NADH + H+ (R05234, EC 1.1.1.1). Catalysed by alcohol dehydrogenase, propanol-preferring: adh2.
- 1-Hydroxymethylnaphthalene <=> 1-Naphthaldehyde. 1-Hydroxymethylnaphthalene + NAD+ <=> 1-Naphthaldehyde + NADH + H+ (R06917, EC 1.1.1.1). Catalysed by alcohol dehydrogenase, propanol-preferring: adh2.
- (2-Naphthyl)methanol <=> 2-Naphthaldehyde. (2-Naphthyl)methanol + NAD+ <=> 2-Naphthaldehyde + NADH + H+ (R06927, EC 1.1.1.1). Catalysed by alcohol dehydrogenase, propanol-preferring: adh2.
- 2,4-Diamino-6-nitrotoluene <=> 2,4-Diamino-6-hydroxylaminotoluene (R08034, EC 1.2.7.1). Catalysed by pyruvate ferredoxin oxidoreductase alpha subunit: porA; pyruvate ferredoxin oxidoreductase beta subunit: porB; pyruvate ferredoxin oxidoreductase delta subunit: porD; pyruvate ferredoxin oxidoreductase gamma subunit: porC; anaerobic carbon-monoxide dehydrogenase iron sulfur subunit: porE, porF.

[Other genes on the map]
- atwA1 (mru_1262): methyl-coenzyme M reductase component A2 AtwA1 [K00400]
- atwA2 (mru_1850): methyl-coenzyme M reductase component A2 AtwA2 [K00400]
- mcrC (mru_1926): methyl-coenzyme M reductase C subunit McrC [K03421]
- mcrD (mru_1927): methyl-coenzyme M reductase D subunit McrD [K03422]

The pathway described above: Microbial metabolism in diverse environments - Methanobrevibacter ruminantium
KEGG pathway mru01120
Class: Pathway map

[Modules complete in this genome]
- F420 biosynthesis, archaea (M00378)
- Incomplete reductive citrate cycle, acetyl-CoA => oxoglutarate (M00620)
- 2-Oxocarboxylic acid chain extension, 2-oxoglutarate => 2-oxoadipate => 2-oxopimelate => 2-oxosuberate (M00608)
- Methanogenesis, CO2 => methane (M00567)
- Pentose phosphate pathway, archaea, fructose-6P => ribose-5P (M00580)

[Related pathways]
- Glycolysis / Gluconeogenesis; Citrate cycle (TCA cycle); Pentose phosphate pathway; Fructose and mannose metabolism; Purine metabolism; Glycine, serine and threonine metabolism; Lysine biosynthesis; Lysine degradation; Tyrosine metabolism; Phenylalanine metabolism; Benzoate degradation; Inositol phosphate metabolism; Pyruvate metabolism; Chloroalkane and chloroalkene degradation; Naphthalene degradation; Glyoxylate and dicarboxylate metabolism; Nitrotoluene degradation; Methane metabolism; Carbon fixation by Calvin cycle; Other carbon fixation pathways; Vitamin B6 metabolism; Nicotinate and nicotinamide metabolism; Nitrogen metabolism; Sulfur metabolism
